AGORA2 Lachnoclostridium nov ERR1022392: Vitamin B2 metabolism
Organism: Lachnoclostridium nov ERR1022392
10 reactions and 10 genes.
Reactions are grouped by the subsystem they have in other AGORA2 strains.

- D-ribulose 5-phosphate(2-) -> 3,4-dihydroxy-2-butanone 4-phosphate + Formate + H+ in the cytoplasm. 3,4-Dihydroxy-2-butanone-4-phosphate synthase (EC 4.1.99.12), encoded by ERR1022392.contigs.RAST.CDS.3500 and ERR1022392.contigs.RAST.CDS.3500.
- 4-(1-D-Ribitylamino)-5-aminouracil + 3,4-dihydroxy-2-butanone 4-phosphate -> 6,7-Dimethyl-8-(1-D-ribityl)lumazine + 2 H2O + phosphate in the cytoplasm. riboflavin synthase (EC 2.5.1.9), encoded by ERR1022392.contigs.RAST.CDS.3501.
- 2 6,7-Dimethyl-8-(1-D-ribityl)lumazine -> 4-(1-D-Ribitylamino)-5-aminouracil + Riboflavin in the cytoplasm. riboflavin synthase (EC 2.5.1.9), encoded by ERR1022392.contigs.RAST.CDS.3499.
- ATP + Riboflavin -> ADP + FMN + H+ in the cytoplasm. Riboflavin Kinase (EC 2.7.1.26), encoded by ERR1022392.contigs.RAST.CDS.3863 and ERR1022392.contigs.RAST.CDS.3863.
- ATP + FMN + H+ -> FAD + Diphosphate in the cytoplasm. FMN Adenylyltransferase (EC 2.7.7.2), encoded by ERR1022392.contigs.RAST.CDS.3863 and ERR1022392.contigs.RAST.CDS.3863.
- GTP + 3 H2O -> 2,5-Diamino-6-hydroxy-4-(5-phosphoribosylamino)-pyrimidine + Formate + 2 H+ + Diphosphate in the cytoplasm. GTP cyclohydrolase II (EC 3.5.4.25), encoded by ERR1022392.contigs.RAST.CDS.3500.
- 2,5-Diamino-6-hydroxy-4-(5-phosphoribosylamino)-pyrimidine + H2O + H+ -> 5-Amino-6-(5-phosphoribosylamino)uracil + Ammonium in the cytoplasm. diaminohydroxyphosphoribosylaminopyrimidine deaminase (EC 3.5.4.26), encoded by ERR1022392.contigs.RAST.CDS.3498 and ERR1022392.contigs.RAST.CDS.3498.
- 5-Amino-6-(5-phosphoribosylamino)uracil + H+ + NADPH -> 5-Amino-6-(5-phosphoribitylamino)uracil + NADP+ in the cytoplasm. 5-amino-6-(5-phosphoribosylamino)uracil reductase (EC 1.1.1.193), encoded by ERR1022392.contigs.RAST.CDS.3498.
- ATP + GTP -> AMP + Guanosine 3-diphosphate 5-triphosphate + H+ in the cytoplasm. GTP diphosphokinase (EC 2.7.6.5), encoded by ERR1022392.contigs.RAST.CDS.743 or ERR1022392.contigs.RAST.CDS.1801 or ERR1022392.contigs.RAST.CDS.4067 or ERR1022392.contigs.RAST.CDS.4053.
- H2O + NMN -> phosphate + N-Ribosylnicotinamide in the cytoplasm. 5-Nucleotidase (dTMP) (EC 3.1.3.35, 3.1.3.5, 3.1.3.89), encoded by ERR1022392.contigs.RAST.CDS.3419.